One subsystem of Path2Models BMID000000140481, a genome-scale metabolic model of Xanthobacter autotrophicus (strain ATCC BAA-1158 / Py2): 15 reactions and 20 genes.
The model assigns no subsystems; reactions are grouped by the KEGG pathway of their KEGG reaction, so a group may be only a fragment of its pathway. Arrows are two-way because the pipeline did not curate directions.

reaction | equation | compartment | EC | gene rule | PMID
R02601 | H2O + 2-Hydroxy-2,4-pentadienoate ⇌ 4-hydroxy-2-oxopentanoate | intracellular | 4.2.1.-, 4.2.1.80 | Xaut_0936 | -
4-hydroxy-2-oxopentanoate pyruvate-lyase (acetaldehyde-forming) | pyruvate + acetaldehyde ⇌ 4-hydroxy-2-oxopentanoate | intracellular | 4.1.3.39 | Xaut_0938 | -
R05291 | H(+) + p-toluate + dioxygen + NADPH ⇌ cis-1,2-dihydroxy-4-methylcyclohexa-3,5-diene-1-carboxylate + NADP(+) | intracellular | 1.14.12.- | Xaut_1134 or Xaut_1135 or Xaut_1136 | -
R05290 | H(+) + NADH(2-) + p-toluate + dioxygen ⇌ cis-1,2-dihydroxy-4-methylcyclohexa-3,5-diene-1-carboxylate + NAD(+) | intracellular | 1.14.12.-, 1.14.12.10 | Xaut_1134 or Xaut_1135 or Xaut_1136 | -
cis-1,2-Dihydroxy-4-methylcyclohexa-3,5-diene-1-carboxylate:NAD+ oxidoreductase (decarboxylating) | H(+) + NADH(2-) + CO(2) + 4-methylcatechol ⇌ H(+) + cis-1,2-dihydroxy-4-methylcyclohexa-3,5-diene-1-carboxylate + NAD(+) | intracellular | 1.3.1.67 | Xaut_4355 | -
cis-1,2-Dihydroxy-4-methylcyclohexa-3,5-diene-1-carboxylate:NADP+ oxidoreductase (decarboxylating) | CO(2) + NADPH + 4-methylcatechol ⇌ cis-1,2-dihydroxy-4-methylcyclohexa-3,5-diene-1-carboxylate + NADP(+) | intracellular | 1.3.1.67 | Xaut_4355 | -
acetaldehyde:NAD+ oxidoreductase (CoA-acetylating) | H(+) + NADH(2-) + acetyl-CoA(4-) ⇌ CoA + acetaldehyde + NAD(+) | intracellular | 1.2.1.10 | Xaut_0937 or MetaCyc_GHS6_4922_MONOMER or MetaCyc_GHS6_368_MONOMER or MetaCyc_GHS6_912_MONOMER or MetaCyc_GHS6_947_MONOMER or MetaCyc_GHS6_1371_MONOMER or MetaCyc_GHS6_2741_MONOMER or MetaCyc_GHS6_2752_MONOMER or MetaCyc_GHS6_3412_MONOMER or MetaCyc_GHS6_3544_MONOMER | -
R05428 | H(+) + NADH(2-) + dioxygen + o-toluate ⇌ 1,6-dihydroxy-2-methylcyclohexa-2,4-diene-1-carboxylate + NAD(+) | intracellular | 1.14.12.- | Xaut_1134 or Xaut_1135 or Xaut_1136 | -
1,2-Dihydroxy-6-methylcyclohexa-3,5-dienecarboxylate:NAD+ oxidoreductase (decarboxylating) | 1,6-dihydroxy-2-methylcyclohexa-2,4-diene-1-carboxylate + NAD(+) ⇌ NADH(2-) + 3-methylcatechol + CO(2) | intracellular | 1.3.1.68 | Xaut_4355 | -
1,6-dihydroxy-5-methylcyclohexa-2,4-dienecarboxylate:NAD+ oxidoreductase (decarboxylating) | H(+) + NAD(+) + 1,2-Dihydroxy-3-methylcyclohexa-3,5-dienecarboxylate ⇌ H(+) + NADH(2-) + 3-methylcatechol + CO(2) | intracellular | 1.3.1.- | Xaut_4355 | -
R05665 | H(+) + NADH(2-) + dioxygen + m-toluate ⇌ NAD(+) + 1,2-Dihydroxy-3-methylcyclohexa-3,5-dienecarboxylate | intracellular | 1.14.12.-, 1.14.12.10 | Xaut_1134 or Xaut_1135 or Xaut_1136 | -
R05247 | H(+) + NADH(2-) + dioxygen + p-cumate ⇌ cis-5,6-dihydroxy-4-isopropylcyclohexa-1,3-dienecarboxylate + NAD(+) | intracellular | 1.13.11.-, 1.14.12.- | Xaut_2616 | -
R05297 | 2-Hydroxy-cis-hex-2,4-dienoate + H2O ⇌ 4-hydroxy-2-oxohexanoate | intracellular | 4.2.1.132, 4.2.1.80 | Xaut_0936 or MetaCyc_GHS6_946_MONOMER | -
R05298 | pyruvate + propanal ⇌ 4-hydroxy-2-oxohexanoate | intracellular | 4.1.3.-, 4.1.3.39 | Xaut_0938 or MetaCyc_GHS6_948_MONOMER | -
2-Hydroxy-5-methyl-cis,cis-muconate 2-Oxo-5-methyl-cis-muconate isomerase | 2-Hydroxy-5-methyl-cis,cis-muconate ⇌ 5-methyl-2-oxo-3-hexene-1,6-dioate | intracellular | 5.3.2.- | Xaut_1169 | -

Subsystem: Xylene degradation